A KEGG organism pathway
Organism: Escherichia coli O8 IAI1 (commensal) (Prokaryotes > Bacteria > Enterobacteria > Escherichia)
The steps and any description are KEGG's general ones. This genome's genes are matched to them by orthology.

Reaction sequence 1
1) Chorismate <=> Isochorismate (R01717, EC 5.4.4.2). Catalysed by isochorismate synthase: entC (ECIAI1_0577); menaquinone-specific isochorismate synthase: menF (ECIAI1_2343).
2) Isochorismate => 2-Succinyl-5-enolpyruvyl-6-hydroxy-3-cyclohexene-1-carboxylate. Isochorismate + 2-Oxoglutarate <=> 2-Succinyl-5-enolpyruvyl-6-hydroxy-3-cyclohexene-1-carboxylate + CO2 (R08165, EC 2.2.1.9). Catalysed by 2-succinyl-5-enolpyruvyl-6-hydroxy-3-cyclohexene-1-carboxylate synthase: menD (ECIAI1_2342).
3) 2-Succinyl-5-enolpyruvyl-6-hydroxy-3-cyclohexene-1-carboxylate => (1R,6R)-6-Hydroxy-2-succinylcyclohexa-2,4-diene-1-carboxylate. 2-Succinyl-5-enolpyruvyl-6-hydroxy-3-cyclohexene-1-carboxylate <=> (1R,6R)-6-Hydroxy-2-succinylcyclohexa-2,4-diene-1-carboxylate + Pyruvate (R08166, EC 4.2.99.20). Catalysed by 2-succinyl-6-hydroxy-2,4-cyclohexadiene-1-carboxylate synthase: yfbB (ECIAI1_2341).
4) (1R,6R)-6-Hydroxy-2-succinylcyclohexa-2,4-diene-1-carboxylate => 2-Succinylbenzoate. 2-Succinylbenzoate + H2O <=> (1R,6R)-6-Hydroxy-2-succinylcyclohexa-2,4-diene-1-carboxylate (R04031, EC 4.2.1.113). Catalysed by o-succinylbenzoate synthase: menC (ECIAI1_2339).
5) 2-Succinylbenzoate => 2-Succinylbenzoyl-CoA. ATP + 2-Succinylbenzoate + CoA <=> AMP + Diphosphate + 2-Succinylbenzoyl-CoA (R04030, EC 6.2.1.26). Catalysed by o-succinylbenzoate---CoA ligase: menE (ECIAI1_2338).
6) 2-Succinylbenzoyl-CoA <=> 1,4-Dihydroxy-2-naphthoyl-CoA. 2-Succinylbenzoyl-CoA <=> 1,4-Dihydroxy-2-naphthoyl-CoA + H2O (R07263, EC 4.1.3.36). Catalysed by naphthoate synthase: menB (ECIAI1_2340).
7) 1,4-Dihydroxy-2-naphthoyl-CoA => 1,4-Dihydroxy-2-naphthoate. 1,4-Dihydroxy-2-naphthoyl-CoA + H2O <=> 1,4-Dihydroxy-2-naphthoate + CoA (R07262, EC 3.1.2.28). Catalysed by 1,4-dihydroxy-2-naphthoyl-CoA hydrolase: ydiI (ECIAI1_1738).
8) 1,4-Dihydroxy-2-naphthoate + all-trans-Polyprenyl diphosphate => Demethylmenaquinol. all-trans-Polyprenyl diphosphate + 1,4-Dihydroxy-2-naphthoate <=> Demethylmenaquinol + Diphosphate + CO2 (R10757, EC 2.5.1.74). Catalysed by 1,4-dihydroxy-2-naphthoate polyprenyltransferase: menA (ECIAI1_4135).
9) Demethylmenaquinol => Menaquinol. Demethylmenaquinol + S-Adenosyl-L-methionine <=> Menaquinol + S-Adenosyl-L-homocysteine (R09736, EC 2.1.1.163). Catalysed by demethylmenaquinone methyltransferase / 2-methoxy-6-polyprenyl-1,4-benzoquinol methylase: ubiE (ECIAI1_4028).

Reaction sequence 2
1) Chorismate <=> 4-Hydroxybenzoate. 4-Hydroxybenzoate + Pyruvate <=> Chorismate (R01302, EC 4.1.3.40). Catalysed by chorismate lyase: ubiC (ECIAI1_4269).
2) 4-Hydroxybenzoate + all-trans-Polyprenyl diphosphate => 4-Hydroxy-3-polyprenylbenzoate. all-trans-Polyprenyl diphosphate + 4-Hydroxybenzoate <=> 4-Hydroxy-3-polyprenylbenzoate + Diphosphate (R05000, EC 2.5.1.39). Catalysed by 4-hydroxybenzoate polyprenyltransferase: ubiA (ECIAI1_4270).
3) 4-Hydroxy-3-polyprenylbenzoate => 2-Polyprenylphenol. 2-Polyprenylphenol + CO2 <=> 4-Hydroxy-3-polyprenylbenzoate (R04985, EC 4.1.1.98). Catalysed by 4-hydroxy-3-polyprenylbenzoate decarboxylase: ubiD (ECIAI1_4036); flavin prenyltransferase: ubiX (ECIAI1_2388), ECIAI1_2838.
4) 2-Polyprenylphenol => 2-Polyprenyl-6-hydroxyphenol. 2-Polyprenylphenol + NADPH + H+ + Oxygen <=> 2-Polyprenyl-6-hydroxyphenol + NADP+ + H2O (R08768, EC 1.14.13.240). Catalysed by 2-polyprenylphenol 6-hydroxylase: visC (ECIAI1_3025).
5) 2-Polyprenyl-6-hydroxyphenol => 2-Polyprenyl-6-methoxyphenol. 2-Polyprenyl-6-hydroxyphenol + S-Adenosyl-L-methionine <=> 2-Polyprenyl-6-methoxyphenol + S-Adenosyl-L-homocysteine (R08769, EC 2.1.1.222). Catalysed by 2-polyprenyl-6-hydroxyphenyl methylase / 3-demethylubiquinone-9 3-methyltransferase: ubiG (ECIAI1_2310).
6) 2-Polyprenyl-6-methoxyphenol => 2-Methoxy-6-all-trans-polyprenyl-1,4-benzoquinol. 2-Polyprenyl-6-methoxyphenol + Oxygen <=> 2-Methoxy-6-all-trans-polyprenyl-1,4-benzoquinol + H2O (R12658, EC 1.14.13.-). Catalysed by 2-octaprenyl-6-methoxyphenol hydroxylase: ubiH (ECIAI1_3026).
7) 2-Methoxy-6-all-trans-polyprenyl-1,4-benzoquinol => 5-Methoxy-2-methyl-3-(all-trans-polyprenyl)benzene-1,4-diol. S-Adenosyl-L-methionine + 2-Methoxy-6-all-trans-polyprenyl-1,4-benzoquinol <=> S-Adenosyl-L-homocysteine + 5-Methoxy-2-methyl-3-(all-trans-polyprenyl)benzene-1,4-diol (R09737, EC 2.1.1.201). Catalysed by demethylmenaquinone methyltransferase / 2-methoxy-6-polyprenyl-1,4-benzoquinol methylase: ubiE.
8) 5-Methoxy-2-methyl-3-(all-trans-polyprenyl)benzene-1,4-diol => 3-Demethylubiquinol. 5-Methoxy-2-methyl-3-(all-trans-polyprenyl)benzene-1,4-diol + Reduced acceptor + Oxygen <=> 3-Demethylubiquinol + Acceptor + H2O (R12067, EC 1.14.99.60). Catalysed by 3-demethoxyubiquinol 3-hydroxylase: ubiF (ECIAI1_0646).
9) 3-Demethylubiquinol => Ubiquinol. S-Adenosyl-L-methionine + 3-Demethylubiquinol <=> S-Adenosyl-L-homocysteine + Ubiquinol (R12657, EC 2.1.1.64). Catalysed by 2-polyprenyl-6-hydroxyphenyl methylase / 3-demethylubiquinone-9 3-methyltransferase: ubiG.

Further reactions
Phylloquinone => Phylloquinol. Phylloquinone + NADH + H+ <=> Phylloquinol + NAD+ (R03816, EC 1.6.5.2). Catalysed by NAD(P)H dehydrogenase (quinone): wrbA (ECIAI1_1048); NAD(P)H dehydrogenase (quinone): ytfG (ECIAI1_4445).
Links 2-Polyprenyl-3-methyl-6-methoxy-1,4-benzoquinone and 2-Polyprenyl-3-methyl-5-hydroxy-6-methoxy-1,4-benzoquinone. 2-Polyprenyl-3-methyl-6-methoxy-1,4-benzoquinone + Reduced acceptor + Oxygen <=> 2-Polyprenyl-3-methyl-5-hydroxy-6-methoxy-1,4-benzoquinone + Acceptor + H2O (R08775, EC 1.14.13.-). Catalysed by 3-demethoxyubiquinol 3-hydroxylase: ubiF.
Menaquinone => Menaquinol. Menaquinone + H+ + NADH <=> Menaquinol + NAD+ (R02964, EC 1.6.5.2). Catalysed by NAD(P)H dehydrogenase (quinone): wrbA; NAD(P)H dehydrogenase (quinone): ytfG.
2-Polyprenyl-6-methoxyphenol + Oxygen <=> 2-Polyprenyl-6-methoxy-1,4-benzoquinone + H2O (R08773, EC 1.14.13.-). Catalysed by 2-octaprenyl-6-methoxyphenol hydroxylase: ubiH.
2-Polyprenyl-6-methoxy-1,4-benzoquinone + S-Adenosyl-L-methionine <=> 2-Polyprenyl-3-methyl-6-methoxy-1,4-benzoquinone + S-Adenosyl-L-homocysteine (R08774). Catalysed by demethylmenaquinone methyltransferase / 2-methoxy-6-polyprenyl-1,4-benzoquinol methylase: ubiE.

Name of this pathway: Ubiquinone and other terpenoid-quinone biosynthesis - Escherichia coli O8 IAI1 (commensal)
KEGG pathway ecr00130
Class: Metabolism > Metabolism of cofactors and vitamins

Modules complete in this genome
Menaquinone biosynthesis, chorismate (+ polyprenyl-PP) => menaquinol (M00116)
Ubiquinone biosynthesis, prokaryotes, chorismate (+ polyprenyl-PP) => ubiquinol (M00117)
Ubiquinone biosynthesis, O2-independent, prokaryotes, chorismate (+ polyprenyl-PP) => ubiquinol (M00989)
